EcuniculiGBM1 (maureencarey/paradigm): tRNA charging
Organism: an organism or community that the file does not name
20 reactions and 22 genes.
The model file names no subsystems; reactions are grouped by the subsystem or pathway that their identifiers have in BiGG, VMH, KEGG or MetaCyc, so a group may be only a fragment of its pathway.

- L-Alanine + ATP + TRNA(Ala) -> L-Alanyl-tRNA(Ala) + AMP + Diphosphate in the cytosol. Alanyl-tRNA synthetase (EC 6.1.1.7), encoded by ECU02_1490-t26_1-p1. MetaNetX MNXR95701.
- L-Arginine + ATP + TRNA(Arg) -> AMP + L-Arginyl-tRNA(Arg) + Diphosphate in the cytosol. Arginyl-tRNA synthetase (EC 6.1.1.19), encoded by ECU08_0550-t26_1-p1. KEGG R03646; MetaNetX MNXR95950.
- L-Aspartate + ATP + TRNA(Asp) -> AMP + L-Aspartyl-tRNA(Asp) + Diphosphate in the cytosol. Aspartyl-tRNA synthetase (EC 6.1.1.23, 6.1.1.12), encoded by ECU06_0790-t26_1-p1. KEGG R05577; MetaNetX MNXR96101.
- ATP + L-Lysine + TRNA(Lys) -> AMP + L-Lysine-tRNA (Lys) + Diphosphate in the cytosol. Lysyl-tRNA synthetase (EC 6.1.1.6), encoded by ECU04_0580-t26_1-p1 or ECU06_0790-t26_1-p1. KEGG R03658; MetaNetX MNXR101264.
- ATP + TRNA(Val) + L-Valine -> AMP + Diphosphate + L-Valyl-tRNA(Val) in the cytosol. Valyl-tRNA synthetase (EC 6.1.1.9), encoded by ECU04_1140-t26_1-p1. KEGG R03665; MetaNetX MNXR105186.
- ATP + L-Phenylalanine + TRNA(Phe) -> AMP + L-Phenylalanyl-tRNA(Phe) + Diphosphate in the cytosol. Phenylalanyl-tRNA synthetase (EC 6.1.1.20), encoded by (ECU04_0900-t26_1-p1 and ECU07_1660-t26_1-p1) or ECU04_0900-t26_1-p1 or ECU07_1660-t26_1-p1. KEGG R03660; MetaNetX MNXR102634.
- ATP + L-Cysteine + TRNA(Cys) -> AMP + L-Cysteinyl-tRNA(Cys) + Diphosphate in the cytosol. Cysteinyl-tRNA synthetase (EC 6.1.1.15, 6.1.1.16), encoded by ECU08_0490-t26_1-p1. KEGG R03650; MetaNetX MNXR97018.
- ATP + L-Leucine + TRNA(Leu) -> AMP + L-Leucyl-tRNA(Leu) + Diphosphate in the cytosol. Leucyl-tRNA synthetase (EC 6.1.1.4), encoded by ECU06_0280-t26_1-p1. KEGG R03657; MetaNetX MNXR101053.
- ATP + L-Methionine + TRNA(Met) -> AMP + L-Methionyl-tRNA (Met) + Diphosphate in the cytosol. Methionyl-tRNA synthetase (EC 6.1.1.10), encoded by ECU04_1510-t26_1-p1 or ECU11_0890-t26_1-p1. KEGG R03659; MetaNetX MNXR101488.
- ATP + L-Threonine + TRNA(Thr) -> AMP + Diphosphate + L-Threonyl-tRNA(Thr) in the cytosol. Threonyl-tRNA synthetase (EC 6.1.1.3), encoded by ECU02_1360-t26_1-p1 or ECU07_1570-t26_1-p1. KEGG R03663; MetaNetX MNXR104848.
- ATP + TRNA(Trp) + L-Tryptophan -> AMP + Diphosphate + L-Tryptophanyl-tRNA(Trp) in the cytosol. Tryptophanyl-tRNA synthetase (EC 6.1.1.2), encoded by ECU11_0530-t26_1-p1. KEGG R03664; MetaNetX MNXR104948.
- L-Asparagine + ATP + TRNA Asn C10H17O10PR2 -> AMP + L-Asparaginyl-tRNA(Asn) + Diphosphate in the cytosol. Asparaginyl-tRNA synthetase (EC 6.1.1.22), encoded by ECU09_1680-t26_1-p1. KEGG R03648; MetaNetX MNXR96064.
- ATP + L-Glutamine + TRNA(Gln) -> AMP + L-Glutaminyl-tRNA(Gln) + Diphosphate in the cytosol. Glutaminyl-tRNA synthetase (EC 6.1.1.18), encoded by ECU02_1210-t26_1-p1 or ECU10_1460-t26_1-p1. KEGG R03652; MetaNetX MNXR100257.
- ATP + Glycine + TRNA(Gly) -> AMP + Glycyl-tRNA(Gly) + Diphosphate in the cytosol. Glycyl-tRNA synthetase (EC 6.1.1.14), encoded by ECU10_1790-t26_1-p1. KEGG R03654; MetaNetX MNXR100365.
- ATP + L-Histidine + TRNA(His) -> AMP + L-Histidyl-tRNA(His) + Diphosphate in the cytosol. Histidyl-tRNA synthetase (EC 6.1.1.21), encoded by ECU06_0620-t26_1-p1. KEGG R03655; MetaNetX MNXR100643.
- ATP + L-Isoleucine + TRNA(Ile) -> AMP + L-Isoleucyl-tRNA(Ile) + Diphosphate in the cytosol. Isoleucyl-tRNA synthetase (EC 6.1.1.5), encoded by ECU11_1100-t26_1-p1. KEGG R03656; MetaNetX MNXR100820.
- ATP + L-Proline + TRNA(Pro) -> AMP + Diphosphate + L-Prolyl-tRNA(Pro) in the cytosol. Prolyl-tRNA synthetase (EC 6.1.1.15), encoded by ECU02_1360-t26_1-p1. KEGG R03661; MetaNetX MNXR103208.
- ATP + L-Serine + TRNA(Ser) -> AMP + Diphosphate + L-Seryl-tRNA(Ser) in the cytosol. Seryl-tRNA synthetase (EC 6.1.1.11), encoded by ECU04_0750-t26_1-p1. KEGG R03662; MetaNetX MNXR104350.
- ATP + TRNA(Tyr) + L-Tyrosine -> AMP + Diphosphate + L-Tyrosyl-tRNA(Tyr) in the cytosol. Tyrosyl-tRNA synthetase (EC 6.1.1.1), encoded by ECU05_1120i-t26_1-p1. KEGG R02918; MetaNetX MNXR105001.
- ATP + L-Serine + TRNA(SeCys) -> AMP + Diphosphate + L-Seryl-tRNA(Sec) in the cytosol. Seryl-tRNA synthetase (selenocystein) (EC 6.1.1.11), no gene assigned. MetaNetX MNXR104309.